Galactitol and Galactonate Degradation (SMP0415304)

Organism: Tannerella forsythia
Category: Metabolite Pathway / Metabolic
Propagated by homology from SMP0000840

Summary:
Escherichia coli can solely use D-galactonate as a carbon and energy source. The initial step, after the transport of galactonic acid into the cell is the dehydration of D-galactonate to 2-dehydro-3-deoxy-D-galactonate by D-galactonate dehydratase. Subsequent phosphorylation by 2-dehydro-3-deoxygalactonate kinase and aldol cleavage by 2-oxo-3-deoxygalactonate 6-phosphate aldolase produces pyruvate and D-glyceraldehyde-3-phosphate, which enter central metabolism. Galactitol can also be utilized by E. coli K-12 as the sole source of carbon and energy. Each enters the cell via a specific phosphotransferase system, so the first intracellular species is D-galactitol-1-phosphate or D-galactitol-6-phosphate, which are identical. This sugar alcohol phosphate becomes the substrate for a dehydrogenase that oxidizes its 2-alcohol group to a keto group. Galactitol-1-phosphate is dehydrogenated to tagatose-6-phosphate which is then acted on by a kinase and an aldose and eventually is converted to glycolysis intermediates.